Lactobacillus crispatus strain UMNLC14 (Tjmoutinho/Lactobacillus): Cysteine and methionine metabolism
Organism: Lactobacillus crispatus
5 reactions and 6 genes.
The model file names no subsystems; reactions are grouped by the subsystem or pathway that their identifiers have in BiGG, VMH, KEGG or MetaCyc, so a group may be only a fragment of its pathway.

1. Methylthioadenosine methylthioribohydrolase (rxn01021_c), EC 3.2.2.16, 3.2.2.9
   H2O + 5-Methylthioadenosine <=> Adenine + 5-Methylthio-D-ribose  (cytosol)
   Genes: 47770__SBML_DOTOSBML_DOT__peg_._828 and 47770__SBML_DOTOSBML_DOT__peg_._828

2. S-Adenosyl-L-homocysteine homocysteinylribohydrolase (rxn00143_c), EC 3.2.2.9
   H2O + S-Adenosyl-homocysteine <=> Adenine + S-Ribosylhomocysteine  (cytosol)
   Genes: 47770__SBML_DOTOSBML_DOT__peg_._828 and 47770__SBML_DOTOSBML_DOT__peg_._828

3. 3-Mercaptolactate:NAD+ oxidoreductase (rxn02228_c), EC 1.1.1.27
   NAD + 3-Mercaptolactate <=> NADH + H+ + Mercaptopyruvate  (cytosol)
   Genes: 47770__SBML_DOTOSBML_DOT__peg_._1155 or 47770__SBML_DOTOSBML_DOT__peg_._1562 or 47770__SBML_DOTOSBML_DOT__peg_._1908

4. S-Adenosyl-L-methionine:L-homocysteine S-methyltransferase (rxn00452_c), EC 2.1.1.10
   S-Adenosyl-L-methionine + Homocysteine => S-Adenosyl-homocysteine + L-Methionine + H+  (cytosol)
   Genes: 47770__SBML_DOTOSBML_DOT__peg_._878

5. ATP:L-methionine S-adenosyltransferase (rxn00126_c), EC 2.5.1.6
   H2O + ATP + L-Methionine => Phosphate + PPi + S-Adenosyl-L-methionine + H+  (cytosol)
   Genes: 47770__SBML_DOTOSBML_DOT__peg_._1815